Aminobenzoate degradation in Escherichia coli KTE90
Subsystem of AGORA2 Escherichia coli KTE90, a genome-scale metabolic model of Escherichia coli KTE90, version 2.01. It holds 6 reactions and 8 genes.

1. 4 hydroxybenzoate carboxy lyase phenol forming (4HBZCL)
   4-hydroxybenzoate + H+ <-> CO2 + Phenol  (cytosol)
   Genes: WGU_RS00925

2. 4-Nitrophenyl phosphate phosphohydrolase (4NTPPH2), EC 3.1.3.1, 3.1.3.2, 3.1.3.41
   4-nitrophenyl phosphate(2-) + H2O -> H+ + phosphate + 4-Hydroxynitrobenzene, p-Nitrophenol  (cytosol)
   Genes: (WP_001351506.1 or WGU_RS20050) or (WP_000114278.1 or WP_000985541.1)

3. ATP:anthranilate N-adenylyltransferase (AAT)
   anthranilate + ATP <-> N-Adenylylanthranilate + Diphosphate  (cytosol)
   Genes: WGU_RS21660

4. 4-aminobenzoate,NADPH:oxygen oxidoreductase (1-hydroxylating, decarboxylating) (ABZOOR)
   4-Aminobenzoate + 2 H+ + NADPH + O2 -> 4-Aminophenol + CO2 + H2O + NADP+  (cytosol)
   Genes: WGU_RS22740

5. 4-aminobenzoate,NADH:oxygen oxidoreductase (1-hydroxylating, decarboxylating) (ABZOR)
   4-Aminobenzoate + 2 H+ + NADH + O2 -> 4-Aminophenol + CO2 + H2O + NAD+  (cytosol)
   Genes: WGU_RS22740

6. Acylamide aminohydrolase (BZAMAH), EC 3.5.1.4
   Benzamide + H2O -> benzoate + Ammonium  (cytosol)
   Genes: WGU_RS21380